Cardiolipin Biosynthesis CL(a-13:0/i-13:0/i-15:0/i-14:0)[rac] (SMP0556743)

Organism: Bos taurus
Category: Metabolite Pathway / Metabolic
Propagated by homology from SMP0379647

Description
Cardiolipin (CL) is an important component of the inner mitochondrial membrane where it constitutes about 20% of the total lipid composition. It is essential for the optimal function of numerous enzymes that are involved in mitochondrial energy metabolism (Wikipedia). Cardiolipin biosynthesis occurs mainly in the mitochondria, but there also exists an alternative synthesis route for CDP-diacylglycerol that takes place in the endoplasmic reticulum. This second route may supplement this pathway. All membrane-localized enzymes are coloured dark green in the image. First, dihydroxyacetone phosphate (or glycerone phosphate) from glycolysis is used by the cytosolic enzyme glycerol-3-phosphate dehydrogenase [NAD(+)] to synthesize sn-glycerol 3-phosphate. Second, the mitochondrial outer membrane enzyme glycerol-3-phosphate acyltransferase esterifies an acyl-group to the sn-1 position of sn-glycerol 3-phosphate to form 1-acyl-sn-glycerol 3-phosphate (lysophosphatidic acid or LPA). Third, the enzyme 1-acyl-sn-glycerol-3-phosphate acyltransferase converts LPA into phosphatidic acid (PA or 1,2-diacyl-sn-glycerol 3-phosphate) by esterifying an acyl-group to the sn-2 position of the glycerol backbone. PA is then transferred to the inner mitochondrial membrane to continue cardiolipin synthesis. Fourth, magnesium-dependent phosphatidate cytidylyltransferase catalyzes the conversion of PA into CDP-diacylglycerol. Fifth, CDP-diacylglycerol--glycerol-3-phosphate 3-phosphatidyltransferase synthesizes phosphatidylglycerophosphate (PGP). Sixth, phosphatidylglycerophosphatase and protein-tyrosine phosphatase dephosphorylates PGP to form phosphatidylglycerol (PG). Last, cardiolipin synthase catalyzes the synthesis of cardiolipin by transferring a phosphatidyl group from a second CDP-diacylglycerol to PG. It requires a divalent metal cation cofactor.

Proteins
Glycerol-3-phosphate dehydrogenase [NAD(+)], cytoplasmic (GPD1, Q5EA88); Glycerol-3-phosphate dehydrogenase [NAD(+)], cytoplasmic (GPD1, Q2HJE6); Phosphatidate cytidylyltransferase 2 (CDS2, A0JNC1); CDP-diacylglycerol--glycerol-3-phosphate 3-phosphatidyltransferase, mitochondrial (PGS1, Q2KJ28); Glycerol-3-phosphate acyltransferase; 1-Acyl-sn-glycerol-3-phosphate acyltransferase epsilon; Phosphatidylglycerophosphatase and protein-tyrosine phosphatase 1; Cardiolipin synthase

Genes in the diagram
GPAM, AGPAT4, PTPMT1, CRLS1

Metabolites
Anteisotridecanoyl-CoA; CDP-DG(a-13:0/i-13:0); CDP-DG(i-15:0/i-14:0); Coenzyme A; Cytidine monophosphate; Cytidine triphosphate; Dihydroxyacetone phosphate; Glycerol 3-phosphate; Hydrogen Ion; Isotridecanoyl-CoA; LysoPA(a-13:0/0:0); NAD; NADH; PA(a-13:0/i-13:0); PG(16:0/16:0); PGP(a-13:0/i-13:0); Phosphate; Pyrophosphate; Water

Reactions among these elements
1. Dihydroxyacetone phosphate + NADH => Glycerol 3-phosphate + NAD; catalyst: Glycerol-3-phosphate dehydrogenase [NAD(+)], cytoplasmic (GPD1)
2. Anteisotridecanoyl-CoA + Glycerol 3-phosphate => Coenzyme A + LysoPA(a-13:0/0:0); catalyst: Glycerol-3-phosphate acyltransferase
3. LysoPA(a-13:0/0:0) + Isotridecanoyl-CoA => PA(a-13:0/i-13:0) + Coenzyme A; catalyst: 1-Acyl-sn-glycerol-3-phosphate acyltransferase epsilon
4. Cytidine triphosphate + PA(a-13:0/i-13:0) => Pyrophosphate + CDP-DG(a-13:0/i-13:0); catalyst: Phosphatidate cytidylyltransferase 2
5. CDP-DG(a-13:0/i-13:0) + Glycerol 3-phosphate => PGP(a-13:0/i-13:0) + Cytidine monophosphate; catalyst: CDP-diacylglycerol--glycerol-3-phosphate 3-phosphatidyltransferase, mitochondrial

References
PMID 16305752, PMID 16276094, PMID 19393038